# Cardiolipin Biosynthesis CL(18:0/18:1(11Z)/18:1(11Z)/18:0) (SMP0069561, PW070574)

Organism: Mus musculus
Category: Metabolite Pathway / Metabolic
Propagated by homology from SMP0028112

## Summary
Cardiolipin (CL) is an important component of the inner mitochondrial membrane where it constitutes about 20% of the total lipid composition. It is essential for the optimal function of numerous enzymes that are involved in mitochondrial energy metabolism (Wikipedia). Cardiolipin biosynthesis occurs mainly in the mitochondria, but there also exists an alternative synthesis route for CDP-diacylglycerol that takes place in the endoplasmic reticulum. This second route may supplement this pathway. All membrane-localized enzymes are coloured dark green in the image. First, dihydroxyacetone phosphate (or glycerone phosphate) from glycolysis is used by the cytosolic enzyme glycerol-3-phosphate dehydrogenase [NAD(+)] to synthesize sn-glycerol 3-phosphate. Second, the mitochondrial outer membrane enzyme glycerol-3-phosphate acyltransferase esterifies an acyl-group to the sn-1 position of sn-glycerol 3-phosphate to form 1-acyl-sn-glycerol 3-phosphate (lysophosphatidic acid or LPA). Third, the enzyme 1-acyl-sn-glycerol-3-phosphate acyltransferase converts LPA into phosphatidic acid (PA or 1,2-diacyl-sn-glycerol 3-phosphate) by esterifying an acyl-group to the sn-2 position of the glycerol backbone. PA is then transferred to the inner mitochondrial membrane to continue cardiolipin synthesis. Fourth, magnesium-dependent phosphatidate cytidylyltransferase catalyzes the conversion of PA into CDP-diacylglycerol. Fifth, CDP-diacylglycerol--glycerol-3-phosphate 3-phosphatidyltransferase synthesizes phosphatidylglycerophosphate (PGP). Sixth, phosphatidylglycerophosphatase and protein-tyrosine phosphatase dephosphorylates PGP to form phosphatidylglycerol (PG). Last, cardiolipin synthase catalyzes the synthesis of cardiolipin by transferring a phosphatidyl group from a second CDP-diacylglycerol to PG. It requires a divalent metal cation cofactor.

## Reactions and transport
1. NADH + Dihydroxyacetone phosphate + Hydrogen Ion => NAD + Glycerol 3-phosphate; enzyme: Glycerol-3-phosphate dehydrogenase [NAD(+)], cytoplasmic (Gpd1)
2. Stearoyl-CoA + Glycerol 3-phosphate => Coenzyme A + LPA(18:0/0:0); enzyme: Glycerol-3-phosphate acyltransferase 1, mitochondrial (Gpam)
3. LPA(18:0/0:0) + cis-Vaccenoyl-CoA => Coenzyme A + PA(18:0/18:1(11Z)); enzyme: 1-acyl-sn-glycerol-3-phosphate acyltransferase epsilon (Agpat5)
4. Transport: PA(18:0/18:1(11Z)) [Mitochondrial Outer Membrane] => PA(18:0/18:1(11Z)) [Mitochondrial Inner Membrane]
5. Cytidine triphosphate + PA(18:0/18:1(11Z)) => CDP-DG(18:0/18:1(11Z)) + Pyrophosphate; enzyme: Phosphatidate cytidylyltransferase 2 (Cds2); EC 2.7.7.41
6. CDP-DG(18:0/18:1(11Z)) + Glycerol 3-phosphate => Cytidine monophosphate + PGP(18:0/18:1(11Z)); enzyme: CDP-diacylglycerol--glycerol-3-phosphate 3-phosphatidyltransferase, mitochondrial (Pgs1); EC 2.7.8.5
7. Water + PGP(18:0/18:1(11Z)) => PG(18:0/18:1(11Z)) + Phosphate; enzyme: Phosphatidylglycerophosphatase and protein-tyrosine phosphatase 1 (Ptpmt1)
8. PG(18:0/18:1(11Z)) + CDP-DG(18:1(11Z)/18:0) => Cytidine monophosphate + CL(18:0/18:1(11Z)/18:1(11Z)/18:0); enzyme: Cardiolipin synthase (CMP-forming) (Crls1)

## Linked pathways
Glycolysis via Dihydroxyacetone phosphate

## Proteins
Glycerol-3-phosphate acyltransferase 1, mitochondrial (Gpam, Q61586); Phosphatidylglycerophosphatase and protein-tyrosine phosphatase 1 (Ptpmt1, Q66GT5); CDP-diacylglycerol--glycerol-3-phosphate 3-phosphatidyltransferase, mitochondrial (Pgs1, Q8BHF7); Phosphatidate cytidylyltransferase 2 (Cds2, Q99L43); 1-acyl-sn-glycerol-3-phosphate acyltransferase epsilon (Agpat5, Q9D1E8); Cardiolipin synthase (CMP-forming) (Crls1, Q80ZM8); Glycerol-3-phosphate dehydrogenase [NAD(+)], cytoplasmic (Gpd1, P13707)

## Metabolites
CDP-DG(18:0/18:1(11Z)); CDP-DG(18:1(11Z)/18:0); CL(18:0/18:1(11Z)/18:1(11Z)/18:0); Coenzyme A; Cytidine monophosphate; Cytidine triphosphate; Dihydroxyacetone phosphate; Glycerol 3-phosphate; Hydrogen Ion; LPA(18:0/0:0); NAD; NADH; PA(18:0/18:1(11Z)); PG(18:0/18:1(11Z)); PGP(18:0/18:1(11Z)); Phosphate; Pyrophosphate; Stearoyl-CoA; Water; cis-Vaccenoyl-CoA

## References
PMID 22409430